AGORA2 Klebsiella pneumoniae subsp pneumoniae WGLW5: Lysine metabolism
Organism: Klebsiella pneumoniae subsp pneumoniae WGLW5
22 reactions and 26 genes.
Reactions are grouped by the subsystem they have in other AGORA2 strains.

1. 2-oxodipate:lipoamide 2-oxidoreductase(decarboxylating and acceptor-succinylating) (2OXOADOX)
   2-oxoadipate(2-) + Coenzyme A + Nicotinamide adenine dinucleotide => Carbon dioxide + glutaryl-CoA(5-) + Nicotinamide adenine dinucleotide - reduced  (cytoplasm)
   Genes: WP_004185563.1

2. Lysine biosynthesis AAA pathway 2/AcetylCoA to Lysine (ACCOALYS2)
   N2-Acetyl-L-aminoadipyl-delta-phosphate + Nicotinamide adenine dinucleotide phosphate - reduced => N2-Acetyl-L-aminoadipate semialdehyde + Nicotinamide adenine dinucleotide phosphate + hydrogenphosphate  (cytoplasm)
   Genes: WP_004184128.1 or WP_004185001.1 or WP_002920570.1 or HMPREF1308_RS07230 or HMPREF1308_RS17720

3. N2-(D-1-carboxylethyl)-L-lysine:NADP+ oxidoreductase (L-lysine-forming) (CELYSOR)
   Water + Lysopine + Nicotinamide adenine dinucleotide phosphate <=> proton + L-lysine + Nicotinamide adenine dinucleotide phosphate - reduced + Pyruvate  (cytoplasm)
   Genes: WP_004183152.1 or HMPREF1308_RS24515

4. Lysine 2,3-aminomutase (EC 5.4.3.2) (LYSAM)
   L-lysine <=> (3S)-3,6-Diaminohexanoate  (cytoplasm)
   Genes: HMPREF1308_RS04135

5. lysine decarboxylase (LYSDC), EC 4.1.1.18
   proton + L-lysine => 1,5-Diaminopentane + Carbon dioxide  (cytoplasm)
   Genes: WP_004149805.1 or HMPREF1308_RS23690 or HMPREF1308_RS25140

6. Cadaverine aminotranferase (DAPAT)
   1,5-Diaminopentane + 2-Oxoglutarate => L-glutamate + Water + proton + Piperideine  (cytoplasm)

7. 5-aminopentanoate:2-oxoglutarate aminotransferase (APTNAT), EC 2.6.1.48
   5-Aminopentanoate + 2-Oxoglutarate <=> L-glutamate + 5-Oxopentanoate  (cytoplasm)

8. succinyldiaminopimelate transaminase (SDPTA), EC 2.6.1.17
   2-Oxoglutarate + N-Succinyl-LL-2,6-diaminoheptanedioate <=> L-glutamate + N-Succinyl-2-L-amino-6-oxoheptanedioate  (cytoplasm)
   Genes: HMPREF1308_RS07490

9. glutarate-semialdehyde:NAD+ oxidoreductase (OXPTNDH), EC 1.2.1.20
   Water + Nicotinamide adenine dinucleotide + 5-Oxopentanoate <=> Glutarate + 2 proton + Nicotinamide adenine dinucleotide - reduced  (cytoplasm)

10. glutaryl-CoA synthetase (GLCOAS), EC 6.2.1.6
   ATP + Coenzyme A + Glutarate => ADP + glutaryl-CoA(5-) + hydrogenphosphate  (cytoplasm)

11. Piperideine dehydrogenase (PPRDNDH), EC 1.5.1
   2 Water + Nicotinamide adenine dinucleotide + Piperideine => 5-Aminopentanoate + proton + Nicotinamide adenine dinucleotide - reduced  (cytoplasm)

12. Lysine racemase (LYSR)
   L-lysine <=> D-lysine  (cytoplasm)
   Genes: HMPREF1308_RS12490 or HMPREF1308_RS05100

13. D-2,6-Diaminohexanoic acid 5,6-aminomutase (DAHAM)
   D-lysine <=> 2,5-Diaminohexanoate  (cytoplasm)
   Genes: WP_002889272.1

14. dihydrodipicolinate synthase (DHDPS), EC 4.3.3.7
   L-Aspartate 4-semialdehyde + Pyruvate => 2,3-Dihydrodipicolinate + 2 Water + proton  (cytoplasm)

15. Dihydrodipicolinate reductase (NADPH), reversible (DHDPRyr), EC 1.3.1.26
   2,3-Dihydrodipicolinate + proton + Nicotinamide adenine dinucleotide phosphate - reduced <=> Nicotinamide adenine dinucleotide phosphate + 2,3,4,5-Tetrahydrodipicolinate  (cytoplasm)

16. tetrahydrodipicolinate succinylase (THDPS), EC 2.3.1.117
   Water + Succinyl-CoA + 2,3,4,5-Tetrahydrodipicolinate => Coenzyme A + N-Succinyl-2-L-amino-6-oxoheptanedioate  (cytoplasm)
   Genes: HMPREF1308_RS25240 or WP_002889295.1 or WP_002889295.1 or HMPREF1308_RS25240

17. HMR 6975 (HMR_6975), EC 2.1.1.43
   S-Adenosyl-L-methionine + Peptidyl-L-lysine => Protein N6-Methyl-L-Lysine + S-Adenosyl-L-homocysteine  (cytoplasm)
   Genes: HMPREF1308_RS12915

18. S-Adenosyl-L-Methionine:Cytochrome-C-L-Lysine N6-Methyltransferase (HMR_6976), EC 2.1.1.43
   Protein N6-Methyl-L-Lysine + S-Adenosyl-L-methionine => Protein N6,N6-dimethyl-L-lysine + S-Adenosyl-L-homocysteine  (cytoplasm)
   Genes: HMPREF1308_RS12915

19. L-2-Amino-6-oxopimelate conversion to 2,3,4,5-Tetrahydrodipicolinate (spontaneous) (L2A6ODs)
   L-2-Amino-6-oxopimelate => Water + proton + 2,3,4,5-Tetrahydrodipicolinate  (cytoplasm)

20. succinyl-diaminopimelate desuccinylase (SDPDS), EC 3.5.1.18
   Water + N-Succinyl-LL-2,6-diaminoheptanedioate => LL-2,6-Diaminoheptanedioate + Succinate  (cytoplasm)
   Genes: HMPREF1308_RS12080

21. diaminopimelate epimerase (DAPE), EC 5.1.1.7
   LL-2,6-Diaminoheptanedioate <=> meso-2,6-Diaminoheptanedioate  (cytoplasm)
   Genes: WP_002883394.1 or HMPREF1308_RS05260

22. diaminopimelate decarboxylase (DAPDC), EC 4.1.1.20
   meso-2,6-Diaminoheptanedioate + proton => Carbon dioxide + L-lysine  (cytoplasm)
   Genes: HMPREF1308_RS12600 or HMPREF1308_RS09965 or WP_004174976.1 or WP_004185498.1

Genes: WP_004185563.1, WP_004184128.1, WP_004185001.1, WP_002920570.1, HMPREF1308_RS07230, HMPREF1308_RS17720, WP_004183152.1, HMPREF1308_RS24515, WP_002889272.1, HMPREF1308_RS12600, HMPREF1308_RS09965, WP_004174976.1, WP_004185498.1, WP_002883394.1, HMPREF1308_RS05260, HMPREF1308_RS12915, HMPREF1308_RS04135, WP_004149805.1, HMPREF1308_RS23690, HMPREF1308_RS25140, HMPREF1308_RS12490, HMPREF1308_RS05100, HMPREF1308_RS12080, HMPREF1308_RS07490, HMPREF1308_RS25240, WP_002889295.1